pyruvate fermentation to ethanol I in an organism or community that the file does not name
Subsystem of BH (cumbof/muODE), a genome-scale metabolic model of an organism or community that the file does not name. It holds 22 reactions and 6 genes.

1. Acetyl-CoA:formate C-acetyltransferase (rxn00157_c0), EC 2.3.1.54
   Pyruvate + CoA → Formate + Acetyl-CoA  (cytosol)
   Genes: CP136423_1_2376 or CP136423_1_3093

2. acetaldehyde:NAD+ oxidoreductase (CoA-acetylating) (rxn00171_c0), EC 1.2.1.10
   NAD + CoA + Acetaldehyde ⇌ H+ + NADH + Acetyl-CoA  (cytosol)
   Genes: CP136423_1_326

3. Ethanol:NAD+ oxidoreductase (rxn00543_c0), EC 1.1.1.1
   NAD + Ethanol ⇌ H+ + NADH + Acetaldehyde  (cytosol)
   Genes: CP136423_1_1031 or CP136423_1_326 or CP136423_1_954

4. Glycerol:NAD+ oxidoreductase (rxn00763_c0), EC 1.1.1.1
   NAD + Glycerol ⇌ H+ + NADH + D-Glyceraldehyde  (cytosol)
   Genes: CP136423_1_1031 or CP136423_1_1501 or CP136423_1_326 or CP136423_1_954

5. butanal:NAD+ oxidoreductase (CoA-acylating) (rxn00869_c0), EC 1.2.1.57
   NAD + CoA + Butanal ⇌ H+ + NADH + Butyryl-CoA  (cytosol)
   Genes: CP136423_1_326

6. Retinol:NAD+ oxidoreductase (rxn01530_c0), EC 1.1.1.1
   NAD + Retinol ⇌ H+ + NADH + Retinal  (cytosol)
   Genes: CP136423_1_1031 or CP136423_1_326 or CP136423_1_954

7. (R)-Mevalonate:NAD+ oxidoreductase (rxn01608_c0), EC 1.1.1.1
   NADH + Mevaldate → NAD + Mevalonic acid  (cytosol)
   Genes: CP136423_1_1031 or CP136423_1_326 or CP136423_1_954

8. Propane-1,3-diol:NAD+ 1-oxidoreductase (rxn01710_c0), EC 1.1.1.1
   H+ + NADH + Propanal ⇌ NAD + Optal  (cytosol)
   Genes: CP136423_1_1031 or CP136423_1_326 or CP136423_1_954

9. Phenylethylalcohol:NAD+ oxidoreductase (rxn01902_c0), EC 1.1.1.1
   NAD + 2-phenylethanol ⇌ H+ + NADH + alpha-Tolualdehyde  (cytosol)
   Genes: CP136423_1_1031 or CP136423_1_326 or CP136423_1_954

10. 4-Hydroxyphenylethanol:NAD+ oxidoreductase (rxn02996_c0), EC 1.1.1.1
   NAD + Tyrosol ⇌ H+ + NADH + 4-Hydroxyphenylacetaldehyde  (cytosol)
   Genes: CP136423_1_1031 or CP136423_1_326 or CP136423_1_954

11. rxn03282 (rxn03282_c0), EC 1.1.1.1
   NAD + 5beta-Cholestane-3alpha,7alpha,26-triol ⇌ H+ + NADH + 3alpha,7alpha-Dihydroxy-5beta-cholestan-26-al  (cytosol)
   Genes: CP136423_1_1031 or CP136423_1_326 or CP136423_1_954

12. 3,4-Dihydroxyphenylethyleneglycol:NAD+ oxidoreductase (rxn03333_c0), EC 1.1.1.1
   NAD + 3,4-Dihydroxyphenylethyleneglycol ⇌ H+ + NADH + 3,4-Dihydroxymandelaldehyde  (cytosol)
   Genes: CP136423_1_1031 or CP136423_1_326 or CP136423_1_954

13. 3-Methylbutanol:NAD(P) oxidoreductase (rxn03955_c0), EC 1.1.1.1
   NAD + Isoamyl alcohol ⇌ H+ + NADH + 3-Methylbutanal  (cytosol)
   Genes: CP136423_1_1031 or CP136423_1_326 or CP136423_1_954

14. 1-hydroxymethylnaphthalene:NAD+ oxidoreductase (rxn04726_c0), EC 1.1.1.1
   NAD + 1-Naphthalenemethanol ⇌ H+ + NADH + 1-Naphthaldehyde  (cytosol)
   Genes: CP136423_1_1031 or CP136423_1_326 or CP136423_1_954

15. (2-naphthyl)methanol:NAD+ oxidoreductase (rxn04736_c0), EC 1.1.1.1
   NAD + (2-Naphthyl)methanol ⇌ H+ + NADH + 2-Naphthaldehyde  (cytosol)
   Genes: CP136423_1_1031 or CP136423_1_326 or CP136423_1_954

16. propanoyl-CoA:formate C-propanoyltransferase (rxn04794_c0), EC 2.3.1.54
   CoA + 2-Oxobutyrate → Formate + Propionyl-CoA  (cytosol)

17. Trichloroethanol:NAD+ oxidoreductase (rxn04908_c0), EC 1.1.1.1
   H+ + NADH + Chloral hydrate → H2O + NAD + Trichloroethanol  (cytosol)
   Genes: CP136423_1_1031 or CP136423_1_326 or CP136423_1_954

18. alcophosphamide:NAD+ oxidoreductase (rxn11809_c0), EC 1.1.1.1
   H+ + NADH + Aldophosphamide ⇌ NAD + Alcophosphamide  (cytosol)
   Genes: CP136423_1_1031 or CP136423_1_326 or CP136423_1_954

19. 2-phenyl-1,3-propanediol monocarbamate:NAD+ oxidoreductase (rxn11834_c0), EC 1.1.1.1
   NAD + 2-Phenyl-1,3-propanediol monocarbamate ⇌ H+ + NADH + 3-Carbamoyl-2-phenylpropionaldehyde  (cytosol)
   Genes: CP136423_1_1031 or CP136423_1_326 or CP136423_1_954

20. 4-hydroxy-5-phenyltetrahydro-1,3-oxazin-2-one:NAD+ oxidoreductase (rxn11838_c0), EC 1.1.1.1
   NAD + 4-Hydroxy-5-phenyltetrahydro-1,3-oxazin-2-one ⇌ H+ + NADH + 5-Phenyl-1,3-oxazinane-2,4-dione  (cytosol)
   Genes: CP136423_1_1031 or CP136423_1_326 or CP136423_1_954

21. trans-3-Chloro-2-propene-1-ol:NAD+ oxidoreductase (rxn14054_c0), EC 1.1.1.1
   NAD + trans-3-Chloro-2-propene-1-ol ⇌ H+ + NADH + 3-Chloroallyl aldehyde  (cytosol)
   Genes: CP136423_1_1031 or CP136423_1_326 or CP136423_1_954

22. cis-3-Chloro-2-propene-1-ol:NAD+ oxidoreductase (rxn14089_c0), EC 1.1.1.1
   NAD + cis-3-Chloro-2-propene-1-ol ⇌ H+ + NADH + cis-3-Chloroallyl aldehyde  (cytosol)
   Genes: CP136423_1_1031 or CP136423_1_326 or CP136423_1_954

Genes: CP136423_1_2376, CP136423_1_3093, CP136423_1_326, CP136423_1_1031, CP136423_1_954, CP136423_1_1501